Cholesterol metabolism in Streptococcus pneumoniae 6963 05
Subsystem of AGORA2 Streptococcus pneumoniae 6963 05, a genome-scale metabolic model of Streptococcus pneumoniae 6963 05, version 2.01. It holds 3 reactions and 2 genes.

reaction | equation | compartment | EC | gene rule | PMID
Dimethylallyltranstransferase | Dimethylallyl diphosphate + Isopentenyl diphosphate → Geranyl diphosphate + Diphosphate | cytosol | 2.5.1.1 | unknown gene and SPAR124_RS08675 and unknown genes | -
Geranyltranstransferase | Geranyl diphosphate + Isopentenyl diphosphate → Farnesyl diphosphate + Diphosphate | cytosol | 2.5.1.10 | unknown genes and SPAR124_RS08675 and unknown gene | -
Farnesyltranstransferase (Trans, Trans, Cis-Geranylgeranyl Diphosphate-Generating) | Farnesyl diphosphate + Isopentenyl diphosphate → Diphosphate + trans,trans,cis-Geranylgeranyl diphosphate | cytosol | 2.5.1.- | SPAR124_RS04465 | -

Genes: SPAR124_RS08675, SPAR124_RS04465